blankName (saracardoso/Metabolic_Models): Vitamin E metabolism
Organism: Homo sapiens
45 reactions and 55 genes.

1. MAR06426, EC 1.14.13.30
   alpha-tocotrienol + H+ + NADPH + O2 → 13-hydroxy-alpha-tocotrienol + H2O + NADP+  (cytosol)
   Genes: CYP4F11 or CYP4F22 or CYP4F2 or CYP4F8 or CYP4F3
   Evidence: PMID 11997390, 10191290, 12368403, 11997390, 10191290, 12368403

2. MAR06428, EC 1.14.13.30
   13-hydroxy-alpha-tocotrienol + H+ + 2 NADPH + 2 O2 → 13-carboxy-alpha-tocotrienol + 3 H2O + 2 NADP+  (cytosol)
   Genes: CYP4F11 or CYP4F22 or CYP4F2 or CYP4F8 or CYP4F3
   Evidence: PMID 10191290, 11997390, 12368403, 11997390, 12368403, 10191290

3. MAR06427, EC 1.14.13.30
   alpha-tocotrienol + H+ + NADPH + O2 → 13-hydroxy-alpha-tocotrienol + H2O + NADP+  (endoplasmic reticulum)
   Genes: CYP4F11 or CYP4F22 or CYP4F2 or CYP4F8 or CYP4F3
   Evidence: PMID 11997390, 10191290, 12368403, 11997390, 10191290, 12368403 Closed in the default model.

4. MAR06429, EC 1.14.13.30
   13-hydroxy-alpha-tocotrienol + H+ + 2 NADPH + 2 O2 → 13-carboxy-alpha-tocotrienol + 3 H2O + 2 NADP+  (endoplasmic reticulum)
   Genes: CYP4F11 or CYP4F22 or CYP4F2 or CYP4F8 or CYP4F3
   Evidence: PMID 10191290, 11997390, 12368403, 11997390, 12368403, 10191290 Closed in the default model.

5. MAR06432, EC 1.1.1.35, 1.3.3.6, 2.3.1.154, 2.3.1.16, 3.1.2.2, 4.2.1.17, 5.1.99.4, 6.2.1.-
   13-carboxy-alpha-tocotrienol + ATP + CoA + 2 H2O + NAD+ → 11-carboxy-alpha-tocotrienol + AMP + 2 H+ + NADH + PPi + propanoyl-CoA  (mitochondria)
   Genes: ACAA1 or HSD17B10 or HADHA or ACOX3 or ACOT7 or ACOT8 or ACOT2 or ECHS1 or SLC27A1 or HSD17B4 or BAAT or HADHB or HADH or SLC27A2 or SLC27A3 or AASDH or ACOX1 or ACSF2 or SLC27A4 or ACAA2 or ACSF3 or ACOT4 or ACOT1 or AMACR

6. MAR06433, EC 1.1.1.35, 1.3.1.34, 1.3.3.6, 2.3.1.16, 3.1.2.2, 3.1.2.27, 4.2.1.17, 5.1.99.4, 5.3.3.8, 6.2.1.-
   11-carboxy-alpha-tocotrienol + ATP + CoA + 2 H2O + NAD+ + O2 → 9-carboxy-alpha-tocotrienol + acetyl-CoA + AMP + 2 H+ + H2O2 + NADH + PPi  (mitochondria)
   Genes: ACAA1 or HSD17B10 or HADHA or ACOX3 or ACOT7 or ACOT8 or DECR1 or ACOT2 or ECHS1 or SLC27A1 or HSD17B4 or BAAT or HADHB or HADH or SLC27A2 or SLC27A3 or AASDH or ACOX1 or ACSF2 or SLC27A4 or ACAA2 or ECI1 or ACSF3 or ACOT4 or ACOT1 or ECI2 or AMACR or DECR2

7. MAR06434
   9-carboxy-alpha-tocotrienol + ATP + CoA + 2 H2O + NAD+ → 7-carboxy-alpha-tocotrienol + AMP + 2 H+ + NADH + PPi + propanoyl-CoA  (mitochondria)

8. MAR06435, EC 1.1.1.35, 1.3.1.34, 1.3.3.6, 2.3.1.16, 3.1.2.2, 3.1.2.27, 4.2.1.17, 5.1.99.4, 5.3.3.8, 6.2.1.-
   7-carboxy-alpha-tocotrienol + ATP + CoA + 2 H2O + O2 → 5-carboxy-alpha-chromanol + acetyl-CoA + AMP + H+ + H2O2 + PPi  (mitochondria)
   Genes: ACAA1 or HSD17B10 or HADHA or ACOX3 or ACOT7 or ACOT8 or DECR1 or ACOT2 or ECHS1 or SLC27A1 or HSD17B4 or BAAT or HADHB or HADH or SLC27A2 or SLC27A3 or AASDH or ACOX1 or ACSF2 or SLC27A4 or ACAA2 or ECI1 or ACSF3 or ACOT4 or ACOT1 or ECI2 or AMACR or DECR2

9. MAR06436, EC 1.1.1.35, 1.3.3.6, 2.3.1.154, 2.3.1.16, 3.1.2.2, 4.2.1.17, 5.1.99.4, 6.2.1.-
   5-carboxy-alpha-chromanol + ATP + CoA + 2 H2O + NAD+ + O2 → 3-carboxy-alpha-chromanol + AMP + 2 H+ + H2O2 + NADH + PPi + propanoyl-CoA  (mitochondria)
   Genes: ACAA1 or HSD17B10 or HADHA or ACOX3 or ACOT7 or ACOT8 or ACOT2 or ECHS1 or SLC27A1 or HSD17B4 or BAAT or HADHB or HADH or SLC27A2 or SLC27A3 or AASDH or ACOX1 or ACSF2 or SLC27A4 or ACAA2 or ACSF3 or ACOT4 or ACOT1 or AMACR

10. MAR06441, EC 1.14.13.30
   gamma-tocotrienol + H+ + NADPH + O2 → 13-hydroxy-gamma-tocotrienol + H2O + NADP+  (cytosol)
   Genes: CYP4F11 or CYP4F22 or CYP4F2 or CYP4F8 or CYP4F3
   Evidence: PMID 11997390, 10191290, 12368403, 11997390, 10191290, 12368403 Closed in the default model.

11. MAR06443, EC 1.14.13.30
   13-hydroxy-gamma-tocotrienol + H+ + 2 NADPH + 2 O2 → 13-carboxy-gamma-tocotrienol + 3 H2O + 2 NADP+  (cytosol)
   Genes: CYP4F11 or CYP4F22 or CYP4F2 or CYP4F8 or CYP4F3
   Evidence: PMID 11997390, 10191290, 12368403, 11997390, 10191290, 12368403 Closed in the default model.

12. MAR06442, EC 1.14.13.30
   gamma-tocotrienol + H+ + NADPH + O2 → 13-hydroxy-gamma-tocotrienol + H2O + NADP+  (endoplasmic reticulum)
   Genes: CYP4F11 or CYP4F22 or CYP4F2 or CYP4F8 or CYP4F3
   Evidence: PMID 11997390, 10191290, 12368403, 11997390, 10191290, 12368403 Closed in the default model.

13. MAR06444, EC 1.14.13.30
   13-hydroxy-gamma-tocotrienol + H+ + 2 NADPH + 2 O2 → 13-carboxy-gamma-tocotrienol + 3 H2O + 2 NADP+  (endoplasmic reticulum)
   Genes: CYP4F11 or CYP4F22 or CYP4F2 or CYP4F8 or CYP4F3
   Evidence: PMID 11997390, 10191290, 12368403, 11997390, 10191290, 12368403 Closed in the default model.

14. MAR06447
   13-carboxy-gamma-tocotrienol + ATP + CoA + 2 H2O + NAD+ → 11-carboxy-gamma-tocotrienol + AMP + 2 H+ + NADH + PPi + propanoyl-CoA  (mitochondria) Closed in the default model.

15. MAR06448, EC 1.1.1.35, 1.3.1.34, 1.3.3.6, 2.3.1.16, 3.1.2.2, 3.1.2.27, 4.2.1.17, 5.1.99.4, 5.3.3.8, 6.2.1.-
   11-carboxy-gamma-tocotrienol + ATP + CoA + 2 H2O + NAD+ + O2 → 9-carboxy-gamma-tocotrienol + acetyl-CoA + AMP + 2 H+ + H2O2 + NADH + PPi  (mitochondria)
   Genes: ACAA1 or HSD17B10 or HADHA or ACOX3 or ACOT7 or ACOT8 or DECR1 or ACOT2 or ECHS1 or SLC27A1 or HSD17B4 or BAAT or HADHB or HADH or SLC27A2 or SLC27A3 or AASDH or ACOX1 or ACSF2 or SLC27A4 or ACAA2 or ECI1 or ACSF3 or ACOT4 or ACOT1 or ECI2 or AMACR or DECR2 Closed in the default model.

16. MAR06450, EC 1.1.1.35, 1.3.3.6, 2.3.1.154, 2.3.1.16, 3.1.2.2, 4.2.1.17, 5.1.99.4, 6.2.1.-
   9-carboxy-gamma-tocotrienol + ATP + CoA + 2 H2O + NAD+ → 7-carboxy-gamma-tocotrienol + AMP + 2 H+ + NADH + PPi + propanoyl-CoA  (mitochondria)
   Genes: ACAA1 or HSD17B10 or HADHA or ACOX3 or ACOT7 or ACOT8 or ACOT2 or ECHS1 or SLC27A1 or HSD17B4 or BAAT or HADHB or HADH or SLC27A2 or SLC27A3 or AASDH or ACOX1 or ACSF2 or SLC27A4 or ACAA2 or ACSF3 or ACOT4 or ACOT1 or AMACR Closed in the default model.

17. MAR06451, EC 1.1.1.35, 1.3.1.34, 1.3.3.6, 2.3.1.16, 3.1.2.2, 3.1.2.27, 4.2.1.17, 5.1.99.4, 5.3.3.8, 6.2.1.-
   7-carboxy-gamma-tocotrienol + ATP + CoA + 2 H2O + O2 → 5-carboxy-gamma-chromanol + acetyl-CoA + AMP + H+ + H2O2 + PPi  (mitochondria)
   Genes: ACAA1 or HSD17B10 or HADHA or ACOX3 or ACOT7 or ACOT8 or DECR1 or ACOT2 or ECHS1 or SLC27A1 or HSD17B4 or BAAT or HADHB or HADH or SLC27A2 or SLC27A3 or AASDH or ACOX1 or ACSF2 or SLC27A4 or ACAA2 or ECI1 or ACSF3 or ACOT4 or ACOT1 or ECI2 or AMACR or DECR2 Closed in the default model.

18. MAR06453, EC 1.1.1.35, 1.3.3.6, 2.3.1.154, 2.3.1.16, 3.1.2.2, 4.2.1.17, 5.1.99.4, 6.2.1.-
   5-carboxy-gamma-chromanol + ATP + CoA + 2 H2O + NAD+ + O2 → AMP + gamma-carboxyethyl-hydroxychroman + 2 H+ + H2O2 + NADH + PPi + propanoyl-CoA  (mitochondria)
   Genes: ACAA1 or HSD17B10 or HADHA or ACOX3 or ACOT7 or ACOT8 or ACOT2 or ECHS1 or SLC27A1 or HSD17B4 or BAAT or HADHB or HADH or SLC27A2 or SLC27A3 or AASDH or ACOX1 or ACSF2 or SLC27A4 or ACAA2 or ACSF3 or ACOT4 or ACOT1 or AMACR

19. MAR06459
   5-nitro-gamma-tocopherol ⇌ gamma-tocopheroxyl-radical + nitrite  (cytosol)
   Evidence: PMID 11890747, 9789014

20. MAR06456
   gamma-tocopheroxyl-radical + H+ ⇌ gamma-tocopherol  (cytosol)
   Evidence: PMID 9789014

21. MAR06460
   5-nitro-gamma-tocopherol + H2O ⇌ gamma-tocopherol + H+ + peroxynitrite  (cytosol)
   Evidence: PMID 11890747

22. MAR06464, EC 1.14.13.30
   gamma-tocopherol + H+ + NADPH + O2 → 13-hydroxy-gamma-tocopherol + H2O + NADP+  (cytosol)
   Genes: CYP4F11 or CYP4F22 or CYP4F2 or CYP4F8 or CYP4F3
   Evidence: PMID 11997390

23. MAR06466, EC 1.14.13.30
   13-hydroxy-gamma-tocopherol + H+ + 2 NADPH + 2 O2 → 13-carboxy-gamma-tocopherol + 3 H2O + 2 NADP+  (cytosol)
   Genes: CYP4F11 or CYP4F22 or CYP4F2 or CYP4F8 or CYP4F3
   Evidence: PMID 11997390

24. RE3636C (MAR04007), EC 1.3.3.6
   gamma-tocopheroxyl-radical + H2O → 8alpha-hydroxy-gamma-tocopherone + H+  (cytosol)
   Evidence: PMID 10385606, 11722951, 9789014 Closed in the default model.

25. MAR06457
   8alpha-hydroxy-gamma-tocopherone → gamma-tocopheroxyl-radical + hydroxide  (cytosol)
   Evidence: PMID 10385606, 9789014, 11722951 Closed in the default model.

26. MAR06465, EC 1.14.13.30
   gamma-tocopherol + H+ + NADPH + O2 → 13-hydroxy-gamma-tocopherol + H2O + NADP+  (endoplasmic reticulum)
   Genes: CYP4F11 or CYP4F22 or CYP4F2 or CYP4F8 or CYP4F3
   Evidence: PMID 11997390 Closed in the default model.

27. MAR06467, EC 1.14.13.30
   13-hydroxy-gamma-tocopherol + H+ + 2 NADPH + 2 O2 → 13-carboxy-gamma-tocopherol + 3 H2O + 2 NADP+  (endoplasmic reticulum)
   Genes: CYP4F11 or CYP4F22 or CYP4F2 or CYP4F8 or CYP4F3
   Evidence: PMID 11997390 Closed in the default model.

28. MAR06470
   13-carboxy-gamma-tocopherol + ATP + CoA + 2 H2O + NAD+ + O2 → 11-carboxy-gamma-chromanol + AMP + 2 H+ + H2O2 + NADH + PPi + propanoyl-CoA  (mitochondria)

29. MAR06471, EC 1.1.1.35, 1.3.3.6, 2.3.1.154, 2.3.1.16, 3.1.2.2, 4.2.1.17, 5.1.99.4, 6.2.1.-
   11-carboxy-gamma-chromanol + ATP + CoA + 2 H2O + NAD+ + O2 → 9-carboxy-gamma-chromanol + acetyl-CoA + AMP + 2 H+ + H2O2 + NADH + PPi  (mitochondria)
   Genes: ACAA1 or HSD17B10 or HADHA or ACOX3 or ACOT7 or ACOT8 or ACOT2 or ECHS1 or SLC27A1 or HSD17B4 or BAAT or HADHB or HADH or SLC27A2 or SLC27A3 or AASDH or ACOX1 or ACSF2 or SLC27A4 or ACAA2 or ACSF3 or ACOT4 or ACOT1 or AMACR

30. MAR06472, EC 1.1.1.35, 1.3.3.6, 2.3.1.154, 2.3.1.16, 3.1.2.2, 4.2.1.17, 5.1.99.4, 6.2.1.-
   9-carboxy-gamma-chromanol + ATP + CoA + 2 H2O + NAD+ + O2 → 7-carboxy-gamma-chromanol + AMP + 2 H+ + H2O2 + NADH + PPi + propanoyl-CoA  (mitochondria)
   Genes: ACAA1 or HSD17B10 or HADHA or ACOX3 or ACOT7 or ACOT8 or ACOT2 or ECHS1 or SLC27A1 or HSD17B4 or BAAT or HADHB or HADH or SLC27A2 or SLC27A3 or AASDH or ACOX1 or ACSF2 or SLC27A4 or ACAA2 or ACSF3 or ACOT4 or ACOT1 or AMACR

31. MAR06473, EC 1.1.1.35, 1.3.3.6, 2.3.1.154, 2.3.1.16, 3.1.2.2, 4.2.1.17, 5.1.99.4, 6.2.1.-
   7-carboxy-gamma-chromanol + ATP + CoA + 2 H2O + NAD+ + O2 → 5-carboxy-gamma-chromanol + acetyl-CoA + AMP + 2 H+ + H2O2 + NADH + PPi  (mitochondria)
   Genes: ACAA1 or HSD17B10 or HADHA or ACOX3 or ACOT7 or ACOT8 or ACOT2 or ECHS1 or SLC27A1 or HSD17B4 or BAAT or HADHB or HADH or SLC27A2 or SLC27A3 or AASDH or ACOX1 or ACSF2 or SLC27A4 or ACAA2 or ACSF3 or ACOT4 or ACOT1 or AMACR

32. MAR06476, EC 1.14.13.30
   alpha-tocopherol + H+ + NADPH + O2 → 13-hydroxy-alpha-tocopherol + H2O + NADP+  (cytosol)
   Genes: CYP4F11 or CYP4F22 or CYP4F2 or CYP4F8 or CYP4F3
   Evidence: PMID 11997390

33. MAR06478, EC 1.14.13.30
   13-hydroxy-alpha-tocopherol + H+ + 2 NADPH + 2 O2 → 13-carboxy-alpha-tocopherol + 3 H2O + 2 NADP+  (cytosol)
   Genes: CYP4F11 or CYP4F22 or CYP4F2 or CYP4F8 or CYP4F3
   Evidence: PMID 11997390

34. MAR06500
   alpha-tocopheryl hydroquinone [cytosol] + ubiquinone [mitochondria] → alpha-tocopheryl quinone [cytosol] + ubiquinol [mitochondria]
   Evidence: PMID 9223282, 9223282 Closed in the default model.

35. MAR06477, EC 1.14.13.30
   alpha-tocopherol + H+ + NADPH + O2 → 13-hydroxy-alpha-tocopherol + H2O + NADP+  (endoplasmic reticulum)
   Genes: CYP4F11 or CYP4F22 or CYP4F2 or CYP4F8 or CYP4F3
   Evidence: PMID 11997390 Closed in the default model.

36. MAR06479, EC 1.14.13.30
   13-hydroxy-alpha-tocopherol + H+ + 2 NADPH + 2 O2 → 13-carboxy-alpha-tocopherol + 3 H2O + 2 NADP+  (endoplasmic reticulum)
   Genes: CYP4F11 or CYP4F22 or CYP4F2 or CYP4F8 or CYP4F3
   Evidence: PMID 11997390 Closed in the default model.

37. MAR06482
   13-carboxy-alpha-tocopherol + ATP + CoA + 2 H2O + NAD+ + O2 → 11-carboxy-alpha-chromanol + AMP + 2 H+ + H2O2 + NADH + PPi + propanoyl-CoA  (mitochondria)

38. MAR06484, EC 1.1.1.35, 1.3.3.6, 2.3.1.154, 2.3.1.16, 3.1.2.2, 4.2.1.17, 5.1.99.4, 6.2.1.-
   11-carboxy-alpha-chromanol + ATP + CoA + 2 H2O + NAD+ + O2 → 9-carboxy-alpha-chromanol + acetyl-CoA + AMP + 2 H+ + H2O2 + NADH + PPi  (mitochondria)
   Genes: ACAA1 or HSD17B10 or HADHA or ACOX3 or ACOT7 or ACOT8 or ACOT2 or ECHS1 or SLC27A1 or HSD17B4 or BAAT or HADHB or HADH or SLC27A2 or SLC27A3 or AASDH or ACOX1 or ACSF2 or SLC27A4 or ACAA2 or ACSF3 or ACOT4 or ACOT1 or AMACR

39. MAR06486, EC 1.1.1.35, 1.3.3.6, 2.3.1.154, 2.3.1.16, 3.1.2.2, 4.2.1.17, 5.1.99.4, 6.2.1.-
   9-carboxy-alpha-chromanol + ATP + CoA + 2 H2O + NAD+ + O2 → 7-carboxy-alpha-chromanol + AMP + 2 H+ + H2O2 + NADH + PPi + propanoyl-CoA  (mitochondria)
   Genes: ACAA1 or HSD17B10 or HADHA or ACOX3 or ACOT7 or ACOT8 or ACOT2 or ECHS1 or SLC27A1 or HSD17B4 or BAAT or HADHB or HADH or SLC27A2 or SLC27A3 or AASDH or ACOX1 or ACSF2 or SLC27A4 or ACAA2 or ACSF3 or ACOT4 or ACOT1 or AMACR

40. MAR06488
   7-carboxy-alpha-chromanol + ATP + CoA + 2 H2O + NAD+ + O2 → 5-carboxy-alpha-chromanol + acetyl-CoA + AMP + 2 H+ + H2O2 + NADH + PPi  (mitochondria)

41. RE2327C (MAR03047), EC 1.14.99.10
   alpha-tocopheryl hydroquinone + ubiquinone → alpha-tocopheryl quinone + ubiquinol  (cytosol)
   Evidence: PMID 9223282 Closed in the default model.

42. MAR06490, EC 2.4.1.17
   gamma-carboxyethyl-hydroxychroman + UDP-glucuronate → gamma-CEHC-glucuronide + UDP  (cytosol)
   Genes: UGT2B10 or UGT2A3 or UGT2B28 or UGT3A1 or UGT2B4 or UGT1A6 or UGT3A2 or UGT2B7 or UGT2A1 or UGT2B15 or UGT2B17 or UGT2B11 or UGT1A5 or UGT1A9 or UGT1A1 or UGT1A8 or UGT1A10 or UGT1A3 or UGT1A7 or UGT1A4
   Evidence: PMID 10191290 Closed in the default model.

43. MAR06492, EC 3.2.1.31
   gamma-CEHC-glucuronide + H2O ⇌ gamma-carboxyethyl-hydroxychroman + glucuronate + H+  (cytosol)
   Genes: KL or GUSB
   Evidence: PMID 10191290, 10191290

44. MAR06495, EC 2.4.1.17
   3-carboxy-alpha-chromanol + UDP-glucuronate → alpha-CEHC-glucuronide + UDP  (cytosol)
   Genes: UGT2B10 or UGT2A3 or UGT2B28 or UGT3A1 or UGT2B4 or UGT1A6 or UGT3A2 or UGT2B7 or UGT2A1 or UGT2B15 or UGT2B17 or UGT2B11 or UGT1A5 or UGT1A9 or UGT1A1 or UGT1A8 or UGT1A10 or UGT1A3 or UGT1A7 or UGT1A4
   Evidence: PMID 10191290 Closed in the default model.

45. MAR06496, EC 3.2.1.31
   alpha-CEHC-glucuronide + H2O → 3-carboxy-alpha-chromanol + glucuronate + H+  (cytosol)
   Genes: KL or GUSB
   Evidence: PMID 10191290, 11818531, 11087858, 10690708 Closed in the default model.